gamma-linolenate biosynthesis II (animals) in Ostreococcus sp. 'lucimarinus'
Subsystem of Ostreococcus_'lucimarinus'_SEED_model (dengxiao01/model_contorl), a genome-scale metabolic model of Ostreococcus sp. 'lucimarinus'. It holds 3 reactions and 2 genes.
The model file names no subsystems; reactions are grouped by the subsystem or pathway that their identifiers have in BiGG, VMH, KEGG or MetaCyc, so a group may be only a fragment of its pathway.

1. RXN-9673, EC 6.2.1.3
   ATP + CoA + Linoleate => PPi + AMP + Linoleoyl-CoA  (stroma_0)
   Genes: 24496 or 26758

2. RXN-9673, EC 6.2.1.3
   ATP + CoA + Linoleate => PPi + AMP + Linoleoyl-CoA  (endoplasmic_Reticulum_0)
   Genes: 24496 or 26758

3. RXN-9673, EC 6.2.1.3
   ATP + CoA + Linoleate => PPi + AMP + Linoleoyl-CoA  (peroxisome_0)
   Genes: 24496 or 26758